One subsystem of 1408438.3 (emmamglass/ProbioticsAndWomensHealth), a genome-scale metabolic model of Hutsoniella sourekii ATCC 700629: 6 reactions and 1 gene.
The model file names no subsystems; reactions are grouped by the subsystem or pathway that their identifiers have in BiGG, VMH, KEGG or MetaCyc, so a group may be only a fragment of its pathway.
Identifiers like auh:AWM75_01650 are KEGG genes, often of other species, which seem to stand in for this genome's matching genes.

reaction | equation | compartment | EC | gene rule | PMID
2-(2'-methylthio)ethylmalate hydroxymutase | 2-(2'-Methylthio)ethylmalate <-> 3-(2'-Methylthio)ethylmalate | cytosol | 5.4.4.- | auh:AWM75_01650 | -
2-(3'-methylthio)heptylmalate hydroxymutase | 2-(7'-Methylthio)heptylmalate <-> 3-(7'-Methylthio)heptylmalate | cytosol | 5.4.4.- | auh:AWM75_01650 | -
2-(3'-methylthio)butylmalate hydroxymutase | 2-(4'-Methylthio)butylmalate <-> 3-(4'-Methylthio)butylmalate | cytosol | 5.4.4.- | auh:AWM75_01650 | -
2-(3'-methylthio)pentylmalate hydroxymutase | 2-(5'-Methylthio)pentylmalate <-> 3-(5'-Methylthio)pentylmalate | cytosol | 5.4.4.- | auh:AWM75_01650 | -
2-(3'-methylthio)hexylmalate hydroxymutase | 2-(6'-Methylthio)hexylmalate <-> 3-(6'-Methylthio)hexylmalate | cytosol | 5.4.4.- | auh:AWM75_01650 | -
2-(3'-methylthio)propylmalate hydroxymutase | 2-(3'-Methylthio)propylmalate <-> 3-(3'-Methylthio)propylmalate | cytosol | 5.4.4.- | auh:AWM75_01650 | -

Subsystem: Glucosinolate biosynthesis